A KEGG organism pathway
Organism: Corynebacterium auriscanis (Prokaryotes > Bacteria > Actinomycetota > Corynebacterium)
The steps and any description are KEGG's general ones. This genome's genes are matched to them by orthology.
Only part of this genome's gene assignments is listed here. (part 2 of 5)

## Reaction sequence 12 (genes listed for only part of it)
(1) Oxaloacetate + Propanoyl-CoA <=> 2-Methylcitrate. 2-Methylcitrate + CoA <=> Propanoyl-CoA + Oxaloacetate + H2O (R00931, EC 2.3.3.5). Catalysed by 2-methylcitrate synthase: prpC2 (CAURIC_09070).
(2) 2-Methylcitrate <=> 2-Methyl-trans-aconitate. Reaction R11263.
(3) 2-Methyl-trans-aconitate <=> (Z)-But-2-ene-1,2,3-tricarboxylate. Reaction R11264.
* Alternative to steps 2-3: 2-Methylcitrate <=> (Z)-But-2-ene-1,2,3-tricarboxylate. 2-Methylcitrate <=> (Z)-But-2-ene-1,2,3-tricarboxylate + H2O (R04424, EC 4.2.1.79). Catalysed by 2-methylcitrate dehydratase: prpD (CAURIC_09075).
(4) (Z)-But-2-ene-1,2,3-tricarboxylate <=> (2S,3R)-3-Hydroxybutane-1,2,3-tricarboxylate. (2S,3R)-3-Hydroxybutane-1,2,3-tricarboxylate <=> (Z)-But-2-ene-1,2,3-tricarboxylate + H2O (R04425, EC 4.2.1.99). Catalysed by aconitate hydratase A / 2-methylisocitrate dehydratase: acn (CAURIC_05325).
(5) (2S,3R)-3-Hydroxybutane-1,2,3-tricarboxylate <=> Succinate. (2S,3R)-3-Hydroxybutane-1,2,3-tricarboxylate <=> Pyruvate + Succinate (R00409, EC 4.1.3.30). Catalysed by isocitrate/methylisocitrate lyase: aceA (CAURIC_10350).
(6) Succinate <=> Fumarate. Quinone + Succinate <=> Hydroquinone + Fumarate (R02164, EC 1.3.5.1). Catalysed by succinate dehydrogenase flavoprotein subunit: frdA (CAURIC_10325); succinate dehydrogenase iron-sulfur subunit: frdB (CAURIC_10320).
(7) Fumarate <=> (S)-Malate. (S)-Malate <=> Fumarate + H2O (R01082, EC 4.2.1.2). Catalysed by fumarate hydratase, class II: fumC (CAURIC_07730).
(8) (S)-Malate <=> Oxaloacetate. (S)-Malate + NAD+ <=> Oxaloacetate + NADH + H+ (R00342, EC 1.1.1.37). Catalysed by malate dehydrogenase: mdh (CAURIC_03280). Alternatively: (S)-Malate + Quinone <=> Oxaloacetate + Hydroquinone (R00361, EC 1.1.5.4). Catalysed by malate dehydrogenase (quinone): mqo (CAURIC_06310).

## Reaction sequence 13
(1) Oxaloacetate + Acetyl-CoA <=> Citrate. Citrate + CoA <=> Acetyl-CoA + H2O + Oxaloacetate (R00351, EC 2.3.3.1, 2.3.3.5). Catalysed by citrate synthase: gltA2 (CAURIC_02620); 2-methylcitrate synthase: prpC2.
(2) Citrate <=> Isocitrate. Citrate <=> cis-Aconitate + H2O (R01325, EC 4.2.1.3). Catalysed by aconitate hydratase A / 2-methylisocitrate dehydratase: acn. Then: Isocitrate <=> cis-Aconitate + H2O (R01900, EC 4.2.1.3). Catalysed by aconitate hydratase A / 2-methylisocitrate dehydratase: acn. Alternatively: Citrate <=> Isocitrate (R01324, EC 4.2.1.3). Catalysed by aconitate hydratase A / 2-methylisocitrate dehydratase: acn.
(3) Isocitrate <=> 2-Oxoglutarate. Isocitrate + NADP+ <=> Oxalosuccinate + NADPH + H+ (R01899, EC 1.1.1.42). Catalysed by isocitrate dehydrogenase: icd (CAURIC_09205). Then: Oxalosuccinate <=> 2-Oxoglutarate + CO2 (R00268, EC 1.1.1.42). Catalysed by isocitrate dehydrogenase: icd. Alternatively: Isocitrate + NADP+ <=> 2-Oxoglutarate + CO2 + NADPH + H+ (R00267, EC 1.1.1.42). Catalysed by isocitrate dehydrogenase: icd.

## Reaction sequence 14
(1) 2-Oxoglutarate + Enzyme N6-(lipoyl)lysine => [Dihydrolipoyllysine-residue succinyltransferase] S-succinyldihydrolipoyllysine. 2-Oxoglutarate + Thiamin diphosphate <=> 3-Carboxy-1-hydroxypropyl-ThPP + CO2 (R00621, EC 1.2.4.2). Catalysed by multifunctional 2-oxoglutarate metabolism enzyme: odhA (CAURIC_07425). Then: 3-Carboxy-1-hydroxypropyl-ThPP + Enzyme N6-(lipoyl)lysine <=> [Dihydrolipoyllysine-residue succinyltransferase] S-succinyldihydrolipoyllysine + Thiamin diphosphate (R03316, EC 1.2.4.2). Catalysed by multifunctional 2-oxoglutarate metabolism enzyme: odhA. Alternatively: 2-Oxoglutarate + Enzyme N6-(lipoyl)lysine <=> [Dihydrolipoyllysine-residue succinyltransferase] S-succinyldihydrolipoyllysine + CO2 (R01700, EC 1.2.4.2). Catalysed by multifunctional 2-oxoglutarate metabolism enzyme: odhA.
(2) [Dihydrolipoyllysine-residue succinyltransferase] S-succinyldihydrolipoyllysine => Succinyl-CoA + Enzyme N6-(dihydrolipoyl)lysine. Succinyl-CoA + Enzyme N6-(dihydrolipoyl)lysine <=> CoA + [Dihydrolipoyllysine-residue succinyltransferase] S-succinyldihydrolipoyllysine (R02570, EC 2.3.1.61). Catalysed by multifunctional 2-oxoglutarate metabolism enzyme: odhA.
(3) Enzyme N6-(dihydrolipoyl)lysine <=> Enzyme N6-(lipoyl)lysine. Enzyme N6-(dihydrolipoyl)lysine + NAD+ <=> Enzyme N6-(lipoyl)lysine + NADH + H+ (R07618, EC 1.8.1.4). Catalysed by dihydrolipoyl dehydrogenase: lpd (CAURIC_10380).
(4) Succinyl-CoA <=> Succinate. ATP + Succinate + CoA <=> ADP + Orthophosphate + Succinyl-CoA (R00405, EC 6.2.1.5). Catalysed by succinyl-CoA synthetase alpha subunit: sucD (CAURIC_09210); succinyl-CoA synthetase beta subunit: sucC (CAURIC_09215). Alternatively: Succinyl-CoA + Acetate <=> Acetyl-CoA + Succinate (R10343, EC 2.8.3.18). Catalysed by succinyl-CoA:acetate CoA-transferase: cat1 (CAURIC_02425).
(5) Succinate <=> Fumarate. Reaction R02164 (frdA, frdB), as in step 6 of reaction sequence 12.
(6) Fumarate <=> (S)-Malate. Reaction R01082 (fumC), as in step 7 of reaction sequence 12.
(7) (S)-Malate <=> Oxaloacetate. Reaction R00342 (mdh), as in step 8 of reaction sequence 12. Alternatively: Reaction R00361 (mqo), as in step 8 of reaction sequence 12.

## Reaction sequence 15
(1) UDP <=> dUDP. Reaction R02018 (nrdE2, nrdF1, nrdF2), as in step 7 of reaction sequence 11.
(2) dUDP <=> dUTP. Reaction R02331 (ndk), as in step 8 of reaction sequence 11.
(3) dUTP <=> dUMP. dUTP + H2O <=> dUMP + Diphosphate (R02100, EC 3.6.1.23). Catalysed by dUTP diphosphatase: dut (CAURIC_05950).
(4) dUMP <=> dTMP. dUMP + 5,10-Methylenetetrahydrofolate <=> Dihydrofolate + dTMP (R02101, EC 2.1.1.45). Catalysed by thymidylate synthase: thyA (CAURIC_02695). Alternatively: 5,10-Methylenetetrahydrofolate + dUMP + NADPH + H+ <=> Tetrahydrofolate + dTMP + NADP+ (R06613, EC 2.1.1.148). Catalysed by thymidylate synthase (FAD): thyX (CAURIC_06215).
(5) dTMP <=> dTDP. ATP + dTMP <=> ADP + dTDP (R02094, EC 2.7.4.9). Catalysed by dTMP kinase: tmk (CAURIC_08910).
(6) dTDP <=> dTTP. ATP + dTDP <=> ADP + dTTP (R02093, EC 2.7.4.6). Catalysed by nucleoside-diphosphate kinase: ndk.

## Reaction sequence 16
(1) D-Fructose 6-phosphate <=> D-Glucosamine 6-phosphate. L-Glutamine + D-Fructose 6-phosphate <=> L-Glutamate + D-Glucosamine 6-phosphate (R00768, EC 2.6.1.16). Catalysed by glutamine---fructose-6-phosphate transaminase (isomerizing): glmS (CAURIC_09495).
(2) D-Glucosamine 6-phosphate <=> alpha-D-Glucosamine 1-phosphate. alpha-D-Glucosamine 1-phosphate <=> D-Glucosamine 6-phosphate (R02060, EC 5.4.2.10). Catalysed by phosphoglucosamine mutase: glmM (CAURIC_09520).
(3) alpha-D-Glucosamine 1-phosphate <=> N-Acetyl-alpha-D-glucosamine 1-phosphate. Acetyl-CoA + alpha-D-Glucosamine 1-phosphate <=> CoA + N-Acetyl-alpha-D-glucosamine 1-phosphate (R05332, EC 2.3.1.157). Catalysed by bifunctional UDP-N-acetylglucosamine pyrophosphorylase / glucosamine-1-phosphate N-acetyltransferase: glmU (CAURIC_08300).
(4) N-Acetyl-alpha-D-glucosamine 1-phosphate <=> UDP-N-acetyl-alpha-D-glucosamine. UTP + N-Acetyl-alpha-D-glucosamine 1-phosphate <=> Diphosphate + UDP-N-acetyl-alpha-D-glucosamine (R00416, EC 2.7.7.23). Catalysed by bifunctional UDP-N-acetylglucosamine pyrophosphorylase / glucosamine-1-phosphate N-acetyltransferase: glmU.
(5) UDP-N-acetyl-alpha-D-glucosamine <=> UDP-N-acetyl-3-(1-carboxyvinyl)-D-glucosamine. Phosphoenolpyruvate + UDP-N-acetyl-alpha-D-glucosamine <=> UDP-N-acetyl-3-(1-carboxyvinyl)-D-glucosamine + Orthophosphate (R00660, EC 2.5.1.7). Catalysed by UDP-N-acetylglucosamine 1-carboxyvinyltransferase: murA (CAURIC_02505).
(6) UDP-N-acetyl-3-(1-carboxyvinyl)-D-glucosamine <=> UDP-N-acetylmuramate. UDP-N-acetylmuramate + NAD+ <=> UDP-N-acetyl-3-(1-carboxyvinyl)-D-glucosamine + NADH + H+ (R03191, EC 1.3.1.98). Catalysed by UDP-N-acetylmuramate dehydrogenase: murB (CAURIC_10285). Alternatively: UDP-N-acetylmuramate + NADP+ <=> UDP-N-acetyl-3-(1-carboxyvinyl)-D-glucosamine + NADPH + H+ (R03192, EC 1.3.1.98). Catalysed by UDP-N-acetylmuramate dehydrogenase: murB.

## Reaction sequence 17
(1) Acetyl-CoA + Oxaloacetate <=> Citrate. Reaction R00351 (gltA2, prpC2), as in step 1 of reaction sequence 13.
(2) Citrate <=> cis-Aconitate. Reaction R01325 (acn), as in step 2 of reaction sequence 13.
(3) cis-Aconitate <=> Isocitrate. Reaction R01900 (acn), as in step 2 of reaction sequence 13.
(4) Isocitrate <=> Glyoxylate. Isocitrate <=> Succinate + Glyoxylate (R00479, EC 4.1.3.1). Catalysed by isocitrate/methylisocitrate lyase: aceA.
(5) Acetyl-CoA + Glyoxylate <=> (S)-Malate. (S)-Malate + CoA <=> Acetyl-CoA + H2O + Glyoxylate (R00472, EC 2.3.3.9). Catalysed by malate synthase: glcB (CAURIC_10345).
(6) (S)-Malate <=> Oxaloacetate. Reaction R00342 (mdh), as in step 8 of reaction sequence 12.

## Reaction sequence 18
(1) L-Glutamate <=> N-Acetyl-L-glutamate. Acetyl-CoA + L-Glutamate <=> CoA + N-Acetyl-L-glutamate (R00259, EC 2.3.1.1). Catalysed by glutamate N-acetyltransferase / amino-acid N-acetyltransferase: argJ (CAURIC_04735).
(2) N-Acetyl-L-glutamate <=> N-Acetyl-L-glutamate 5-phosphate. ATP + N-Acetyl-L-glutamate <=> ADP + N-Acetyl-L-glutamate 5-phosphate (R02649, EC 2.7.2.8). Catalysed by acetylglutamate kinase: argB (CAURIC_04740).
(3) N-Acetyl-L-glutamate 5-phosphate <=> N-Acetyl-L-glutamate 5-semialdehyde. N-Acetyl-L-glutamate 5-semialdehyde + Orthophosphate + NADP+ <=> N-Acetyl-L-glutamate 5-phosphate + NADPH + H+ (R03443, EC 1.2.1.38). Catalysed by N-acetyl-gamma-glutamyl-phosphate reductase: argC (CAURIC_04730).
(4) N-Acetyl-L-glutamate 5-semialdehyde <=> N-Acetylornithine. N-Acetylornithine + 2-Oxoglutarate <=> N-Acetyl-L-glutamate 5-semialdehyde + L-Glutamate (R02283, EC 2.6.1.11). Catalysed by acetylornithine/N-succinyldiaminopimelate aminotransferase: argD.
(5) N-Acetylornithine <=> L-Ornithine. N-Acetylornithine + L-Glutamate <=> L-Ornithine + N-Acetyl-L-glutamate (R02282, EC 2.3.1.35). Catalysed by glutamate N-acetyltransferase / amino-acid N-acetyltransferase: argJ.

## Reaction sequence 19
(1) UMP <=> UDP. ATP + UMP <=> ADP + UDP (R00158, EC 2.7.4.22). Catalysed by uridylate kinase: pyrH (CAURIC_06420).
(2) UDP <=> UTP. ATP + UDP <=> ADP + UTP (R00156, EC 2.7.4.6). Catalysed by nucleoside-diphosphate kinase: ndk.
(3) UTP <=> CTP. ATP + UTP + Ammonia <=> ADP + Orthophosphate + CTP (R00571, EC 6.3.4.2). Catalysed by CTP synthase: pyrG (CAURIC_04910). Alternatively: ATP + UTP + L-Glutamine + H2O <=> ADP + Orthophosphate + CTP + L-Glutamate (R00573, EC 6.3.4.2). Catalysed by CTP synthase: pyrG.
(4) CTP <=> CDP. ATP + CDP <=> ADP + CTP (R00570, EC 2.7.4.6). Catalysed by nucleoside-diphosphate kinase: ndk.

## Reaction sequence 20
(1) Pantothenate <=> D-4'-Phosphopantothenate. ATP + Pantothenate <=> ADP + D-4'-Phosphopantothenate (R03018, EC 2.7.1.33). Catalysed by type I pantothenate kinase: coaA (CAURIC_07795).
(2) D-4'-Phosphopantothenate <=> (R)-4'-Phosphopantothenoyl-L-cysteine. CTP + D-4'-Phosphopantothenate + L-Cysteine <=> CMP + Diphosphate + (R)-4'-Phosphopantothenoyl-L-cysteine (R04231, EC 6.3.2.5). Catalysed by phosphopantothenoylcysteine decarboxylase / phosphopantothenate---cysteine ligase: coaBC (CAURIC_05560).
(3) (R)-4'-Phosphopantothenoyl-L-cysteine <=> Pantetheine 4'-phosphate. (R)-4'-Phosphopantothenoyl-L-cysteine <=> Pantetheine 4'-phosphate + CO2 (R03269, EC 4.1.1.36). Catalysed by phosphopantothenoylcysteine decarboxylase / phosphopantothenate---cysteine ligase: coaBC.
(4) Pantetheine 4'-phosphate <=> Dephospho-CoA. ATP + Pantetheine 4'-phosphate <=> Diphosphate + Dephospho-CoA (R03035, EC 2.7.7.3). Catalysed by pantetheine-phosphate adenylyltransferase: coaD (CAURIC_06595).
(5) Dephospho-CoA <=> CoA. ATP + Dephospho-CoA <=> ADP + CoA (R00130, EC 2.7.1.24). Catalysed by dephospho-CoA kinase: coaE (CAURIC_04620).

## Reaction sequence 21
(1) Decaprenol phosphate + UDP-N-acetyl-D-glucosamine <=> GlcNAc-pyrophosphoryldecaprenol. UDP-N-acetyl-D-glucosamine + Decaprenol phosphate <=> UMP + GlcNAc-pyrophosphoryldecaprenol (R12075, EC 2.7.8.35). Catalysed by UDP-GlcNAc:undecaprenyl-phosphate/decaprenyl-phosphate GlcNAc-1-phosphate transferase: wecA (CAURIC_07285).
(2) GlcNAc-pyrophosphoryldecaprenol + dTDP-L-rhamnose <=> Rhamnosyl-N-acetyl-glucosaminyl-decaprenyl diphosphate. dTDP-L-rhamnose + GlcNAc-pyrophosphoryldecaprenol <=> dTDP + Rhamnosyl-N-acetyl-glucosaminyl-decaprenyl diphosphate (R12077, EC 2.4.1.289). Catalysed by N-acetylglucosaminyl-diphospho-decaprenol L-rhamnosyltransferase: wbbL (CAURIC_08960).
(3) Rhamnosyl-N-acetyl-glucosaminyl-decaprenyl diphosphate + UDP-alpha-D-galactofuranose <=> Glycolipid 3. UDP-alpha-D-galactofuranose + Rhamnosyl-N-acetyl-glucosaminyl-decaprenyl diphosphate <=> UDP + Glycolipid 3 (R12078, EC 2.4.1.287). Catalysed by rhamnopyranosyl-N-acetylglucosaminyl-diphospho-decaprenol beta-1,3/1,4-galactofuranosyltransferase: glfT2 (CAURIC_11085).
(4) Glycolipid 3 <=> Glycolipid 4. UDP-alpha-D-galactofuranose + Glycolipid 3 <=> UDP + Glycolipid 4 (R12079, EC 2.4.1.287). Catalysed by rhamnopyranosyl-N-acetylglucosaminyl-diphospho-decaprenol beta-1,3/1,4-galactofuranosyltransferase: glfT2.
(5) Glycolipid 4 <=> Glycolipid 5. UDP-alpha-D-galactofuranose + Glycolipid 4 <=> UDP + Glycolipid 5 (R12080, EC 2.4.1.288). Catalysed by galactofuranosylgalactofuranosylrhamnosyl-N-acetylglucosaminyl-diphospho-decaprenol beta-1,5/1,6-galactofuranosyltransferase: glfT1 (CAURIC_00995).

## Reaction sequence 22
(1) IMP <=> N6-(1,2-Dicarboxyethyl)-AMP. GTP + IMP + L-Aspartate <=> GDP + Orthophosphate + N6-(1,2-Dicarboxyethyl)-AMP (R01135, EC 6.3.4.4). Catalysed by adenylosuccinate synthase: purA (CAURIC_01570).
(2) N6-(1,2-Dicarboxyethyl)-AMP <=> AMP. N6-(1,2-Dicarboxyethyl)-AMP <=> Fumarate + AMP (R01083, EC 4.3.2.2). Catalysed by adenylosuccinate lyase: purB.
(3) AMP <=> ADP. ATP + AMP <=> 2 ADP (R00127, EC 2.7.4.3). Catalysed by adenylate kinase: adk (CAURIC_09640).
(4) ADP <=> ATP. ATP + NDP <=> ADP + Nucleoside triphosphate (R00331, EC 2.7.4.6). Catalysed by nucleoside-diphosphate kinase: ndk.

## Reaction sequence 23
(1) Tetrahydrofolate <=> 5,10-Methylenetetrahydrofolate. 5,10-Methylenetetrahydrofolate + Glycine + H2O <=> Tetrahydrofolate + L-Serine (R00945, EC 2.1.2.1). Catalysed by glycine hydroxymethyltransferase: glyA1 (CAURIC_07790).
(2) 5,10-Methylenetetrahydrofolate <=> 5,10-Methenyltetrahydrofolate. 5,10-Methylenetetrahydrofolate + NADP+ <=> 5,10-Methenyltetrahydrofolate + NADPH (R01220, EC 1.5.1.5). Catalysed by methylenetetrahydrofolate dehydrogenase (NADP+) / methenyltetrahydrofolate cyclohydrolase: folD (CAURIC_09240).
(3) 5,10-Methenyltetrahydrofolate <=> 10-Formyltetrahydrofolate. 5,10-Methenyltetrahydrofolate + H2O <=> 10-Formyltetrahydrofolate + H+ (R01655, EC 3.5.4.9). Catalysed by methylenetetrahydrofolate dehydrogenase (NADP+) / methenyltetrahydrofolate cyclohydrolase: folD.
(4) 10-Formyltetrahydrofolate <=> Tetrahydrofolate. Tetrahydrofolate + Formate + ATP <=> ADP + Orthophosphate + 10-Formyltetrahydrofolate (R00943, EC 6.3.4.3). Catalysed by formate--tetrahydrofolate ligase: fhs (CAURIC_04960).

## Reaction sequence 24
(1) alpha-D-Glucose <=> alpha-D-Glucose 6-phosphate. Reaction R01786 (glkA), as in step 1 of reaction sequence 6. Alternatively: Reaction R02189 (ppgK), as in step 1 of reaction sequence 6.
(2) alpha-D-Glucose 6-phosphate <=> D-Glucose 1-phosphate. D-Glucose 1-phosphate <=> alpha-D-Glucose 6-phosphate (R00959, EC 5.4.2.2). Catalysed by phosphoglucomutase: pgm (CAURIC_02840).
(3) D-Glucose 1-phosphate <=> UDP-glucose. UTP + D-Glucose 1-phosphate <=> Diphosphate + UDP-glucose (R00289, EC 2.7.7.9). Catalysed by UTP--glucose-1-phosphate uridylyltransferase: gtaB (CAURIC_08495).

## Reaction sequence 25
(1) Glycine + Lipoylprotein <=> [Protein]-S8-aminomethyldihydrolipoyllysine + CO2 (R03425, EC 1.4.4.2). Catalysed by glycine cleavage system P protein (glycine dehydrogenase): gcvP (CAURIC_01490).
(2) [Protein]-S8-aminomethyldihydrolipoyllysine + Tetrahydrofolate <=> Dihydrolipoylprotein + 5,10-Methylenetetrahydrofolate + Ammonia (R04125, EC 2.1.2.10). Catalysed by glycine cleavage system T protein (aminomethyltransferase): gcvT (CAURIC_01495).
(3) Dihydrolipoylprotein <=> Lipoylprotein. Dihydrolipoylprotein + NAD+ <=> Lipoylprotein + NADH + H+ (R03815, EC 1.8.1.4). Catalysed by dihydrolipoyl dehydrogenase: lpd.
(4) From the substrate of step 2: Glycine + Tetrahydrofolate <=> Ammonia + 5,10-Methylenetetrahydrofolate. Glycine + Tetrahydrofolate + NAD+ <=> 5,10-Methylenetetrahydrofolate + Ammonia + CO2 + NADH + H+ (R01221, EC 1.4.1.27). Catalysed by glycine cleavage system P protein (glycine dehydrogenase): gcvP; dihydrolipoyl dehydrogenase: lpd; glycine cleavage system T protein (aminomethyltransferase): gcvT; glycine cleavage system H protein: gcvH (CAURIC_01510).

## Reaction sequence 26
(1) D-Galactose <=> alpha-D-Galactose (R10619, EC 5.1.3.3). Catalysed by aldose 1-epimerase: galM (CAURIC_01960).
(2) alpha-D-Galactose <=> alpha-D-Galactose 1-phosphate. ATP + alpha-D-Galactose <=> ADP + alpha-D-Galactose 1-phosphate (R01092, EC 2.7.1.6). Catalysed by galactokinase: galK (CAURIC_01980).
(3) alpha-D-Galactose 1-phosphate + UDP-glucose <=> UDP-alpha-D-galactose + D-Glucose 1-phosphate. UDP-glucose + alpha-D-Galactose 1-phosphate <=> D-Glucose 1-phosphate + UDP-alpha-D-galactose (R00955, EC 2.7.7.12). Catalysed by UDPglucose--hexose-1-phosphate uridylyltransferase: galT (CAURIC_01975).
(4) UDP-alpha-D-galactose <=> UDP-glucose. UDP-glucose <=> UDP-alpha-D-galactose (R00291, EC 5.1.3.2). Catalysed by UDP-glucose 4-epimerase: lnpD (CAURIC_01310).

## Reaction sequence 27
(1) 3-Methyl-2-oxobutanoic acid + Acetyl-CoA <=> alpha-Isopropylmalate. alpha-Isopropylmalate + CoA <=> Acetyl-CoA + 3-Methyl-2-oxobutanoic acid + H2O (R01213, EC 2.3.3.13). Catalysed by 2-isopropylmalate synthase: leuA (CAURIC_10770).
(2) alpha-Isopropylmalate => (2R,3S)-3-Isopropylmalate. alpha-Isopropylmalate <=> 2-Isopropylmaleate + H2O (R03968, EC 4.2.1.33). Catalysed by 3-isopropylmalate/(R)-2-methylmalate dehydratase large subunit: leuC (CAURIC_06665); 3-isopropylmalate/(R)-2-methylmalate dehydratase small subunit: leuD (CAURIC_06660). Then: (2R,3S)-3-Isopropylmalate <=> 2-Isopropylmaleate + H2O (R04001, EC 4.2.1.33). Catalysed by 3-isopropylmalate/(R)-2-methylmalate dehydratase large subunit: leuC; 3-isopropylmalate/(R)-2-methylmalate dehydratase small subunit: leuD.
(3) (2R,3S)-3-Isopropylmalate <=> 4-Methyl-2-oxopentanoate. (2R,3S)-3-Isopropylmalate + NAD+ <=> (2S)-2-Isopropyl-3-oxosuccinate + NADH + H+ (R04426, EC 1.1.1.85). Catalysed by 3-isopropylmalate dehydrogenase: leuB (CAURIC_06915). Then: 4-Methyl-2-oxopentanoate + CO2 <=> (2S)-2-Isopropyl-3-oxosuccinate (R01652). Non-enzymatic.

## Reaction sequence 28
(1) D-Glucose 1-phosphate <=> dTDP-glucose. dTTP + D-Glucose 1-phosphate <=> Diphosphate + dTDP-glucose (R02328, EC 2.7.7.24). Catalysed by glucose-1-phosphate thymidylyltransferase: rmlA (CAURIC_10100).
(2) dTDP-glucose <=> dTDP-4-oxo-6-deoxy-D-glucose. dTDP-glucose <=> dTDP-4-oxo-6-deoxy-D-glucose + H2O (R06513, EC 4.2.1.46). Catalysed by dTDP-glucose 4,6-dehydratase: rmlB (CAURIC_10135).
(3) dTDP-4-oxo-6-deoxy-D-glucose <=> dTDP-4-dehydro-beta-L-rhamnose (R06514, EC 5.1.3.13). Catalysed by dTDP-4-dehydrorhamnose 3,5-epimerase: gerF (CAURIC_10105).
(4) dTDP-4-dehydro-beta-L-rhamnose <=> dTDP-L-rhamnose. dTDP-L-rhamnose + NADP+ <=> dTDP-4-dehydro-beta-L-rhamnose + NADPH + H+ (R02777, EC 1.1.1.133). Catalysed by dTDP-4-dehydrorhamnose reductase: rmlD (CAURIC_08965).

## Reaction sequence 29
(1) Octanoyl-[acp] <=> [Lipoyl-carrier protein E2]-N6-octanoyl-L-lysine. Octanoyl-[acp] + Lipoyl-carrier protein E2 <=> [Lipoyl-carrier protein E2]-N6-octanoyl-L-lysine + Acyl-carrier protein (R12427, EC 2.3.1.181). Catalysed by lipoyl(octanoyl) transferase: lipB (CAURIC_03895).
(2) [Lipoyl-carrier protein E2]-N6-octanoyl-L-lysine <=> Enzyme N6-(dihydrolipoyl)lysine. [Lipoyl-carrier protein E2]-N6-octanoyl-L-lysine + [Fe-S] cluster scaffold protein carrying a [4Fe-4S]2+ cluster + 2 S-Adenosyl-L-methionine + 2 Reduced [2Fe-2S] ferredoxin + 8 H+ <=> Enzyme N6-(dihydrolipoyl)lysine + [Fe-S] cluster scaffold protein + 2 Hydrogen sulfide + 4 Fe2+ + 2 L-Methionine + 2 5'-Deoxyadenosine + 2 Oxidized [2Fe-2S] ferredoxin (R12423, EC 2.8.1.8). Catalysed by lipoyl synthase: lipA2 (CAURIC_03890).
(3) From the substrate of step 1: Octanoyl-[acp] <=> [Glycine cleavage system H]-N6-octanoyl-L-lysine. Octanoyl-[acp] + Glycine cleavage system H <=> [Glycine cleavage system H]-N6-octanoyl-L-lysine + Acyl-carrier protein (R12428, EC 2.3.1.181). Catalysed by lipoyl(octanoyl) transferase: lipB.
(4) [Glycine cleavage system H]-N6-octanoyl-L-lysine <=> Dihydrolipoylprotein. [Glycine cleavage system H]-N6-octanoyl-L-lysine + [Fe-S] cluster scaffold protein carrying a [4Fe-4S]2+ cluster + 2 S-Adenosyl-L-methionine + 2 Reduced [2Fe-2S] ferredoxin + 8 H+ <=> Dihydrolipoylprotein + [Fe-S] cluster scaffold protein + 2 Hydrogen sulfide + 4 Fe2+ + 2 L-Methionine + 2 5'-Deoxyadenosine + 2 Oxidized [2Fe-2S] ferredoxin (R12424, EC 2.8.1.8). Catalysed by lipoyl synthase: lipA2.

## Reaction sequence 30
(1) 3-Phospho-D-glycerate <=> 3-Phosphonooxypyruvate. 3-Phospho-D-glycerate + NAD+ <=> 3-Phosphonooxypyruvate + NADH + H+ (R01513, EC 1.1.1.95). Catalysed by D-3-phosphoglycerate dehydrogenase / 2-oxoglutarate reductase: serA (CAURIC_06940).
(2) 3-Phosphonooxypyruvate <=> O-Phospho-L-serine. O-Phospho-L-serine + 2-Oxoglutarate <=> 3-Phosphonooxypyruvate + L-Glutamate (R04173, EC 2.6.1.52). Catalysed by phosphoserine aminotransferase: serC (CAURIC_02615).
(3) O-Phospho-L-serine <=> L-Serine. O-Phospho-L-serine + H2O <=> L-Serine + Orthophosphate (R00582, EC 3.1.3.3). Catalysed by phosphoserine phosphatase: serB1 (CAURIC_02945).

## Reaction sequence 31
(1) L-Glutamate <=> L-Glutamyl 5-phosphate. ATP + L-Glutamate <=> ADP + L-Glutamyl 5-phosphate (R00239, EC 2.7.2.11). Catalysed by glutamate 5-kinase: proB (CAURIC_03355).
(2) L-Glutamyl 5-phosphate <=> L-Glutamate 5-semialdehyde. L-Glutamate 5-semialdehyde + Orthophosphate + NADP+ <=> L-Glutamyl 5-phosphate + NADPH + H+ (R03313, EC 1.2.1.41). Catalysed by glutamate-5-semialdehyde dehydrogenase: proA (CAURIC_03360).
(3) L-Glutamate 5-semialdehyde <=> (S)-1-Pyrroline-5-carboxylate. L-Glutamate 5-semialdehyde <=> (S)-1-Pyrroline-5-carboxylate + H2O (R03314). Non-enzymatic.
(4) (S)-1-Pyrroline-5-carboxylate <=> L-Proline. L-Proline + NADP+ <=> (S)-1-Pyrroline-5-carboxylate + NADPH + H+ (R01251, EC 1.5.1.2). Catalysed by pyrroline-5-carboxylate reductase: proC (CAURIC_10225).

## Reaction sequence 32
(1) Choline <=> Betaine aldehyde. Choline + Acceptor <=> Betaine aldehyde + Reduced acceptor (R01025, EC 1.1.99.1). Catalysed by choline dehydrogenase: betA (CAURIC_06495).
(2) Betaine aldehyde <=> Betaine. Betaine aldehyde + NAD+ + H2O <=> Betaine + NADH + 2 H+ (R02565, EC 1.2.1.8). Catalysed by betaine-aldehyde dehydrogenase: gbsA (CAURIC_06485). Alternatively: Betaine aldehyde + NADP+ + H2O <=> Betaine + NADPH + 2 H+ (R02566, EC 1.2.1.8). Catalysed by betaine-aldehyde dehydrogenase: gbsA.

## Reaction sequence 33
(1) Carbamoyl phosphate + L-Ornithine <=> L-Citrulline. Carbamoyl phosphate + L-Ornithine <=> Orthophosphate + L-Citrulline (R01398, EC 2.1.3.3). Catalysed by ornithine carbamoyltransferase: argF (CAURIC_04750).
(2) L-Citrulline + L-Aspartate <=> N-(L-Arginino)succinate. ATP + L-Citrulline + L-Aspartate <=> AMP + Diphosphate + N-(L-Arginino)succinate (R01954, EC 6.3.4.5). Catalysed by argininosuccinate synthase: argG (CAURIC_04760).
(3) N-(L-Arginino)succinate <=> L-Arginine + Fumarate. N-(L-Arginino)succinate <=> Fumarate + L-Arginine (R01086, EC 4.3.2.1). Catalysed by argininosuccinate lyase: argH (CAURIC_04765).

## Reaction sequence 34
(1) D-Fructose 6-phosphate <=> D-Mannose 6-phosphate. D-Mannose 6-phosphate <=> D-Fructose 6-phosphate (R00772, EC 5.3.1.8). Catalysed by mannose-6-phosphate isomerase: manA (CAURIC_08930).
(2) D-Mannose 6-phosphate <=> D-Mannose 1-phosphate (R01818, EC 5.4.2.8). Catalysed by phosphomannomutase: algC (CAURIC_08935), CAURIC_09125.
(3) D-Mannose 1-phosphate <=> GDP-mannose. GTP + D-Mannose 1-phosphate <=> Diphosphate + GDP-mannose (R00885, EC 2.7.7.13). Catalysed by mannose-1-phosphate guanylyltransferase: hddC (CAURIC_08955).

## Reaction sequence 35
(1) L-Serine <=> O-Acetyl-L-serine. L-Serine + Acetyl-CoA <=> O-Acetyl-L-serine + CoA (R00586, EC 2.3.1.30). Catalysed by serine O-acetyltransferase: cysE (CAURIC_02470).
(2) O-Acetyl-L-serine + Hydrogen sulfide <=> L-Cysteine. O-Acetyl-L-serine + Hydrogen sulfide <=> L-Cysteine + Acetate (R00897, EC 2.5.1.47). Catalysed by cysteine synthase: cysK (CAURIC_02485).

## Reaction sequence 36
(1) Acetyl-CoA <=> Acetyl phosphate. Acetyl-CoA + Orthophosphate <=> CoA + Acetyl phosphate (R00230, EC 2.3.1.8). Catalysed by phosphate acetyltransferase: pta (CAURIC_01750).
(2) Acetyl phosphate <=> Acetate. ATP + Acetate <=> ADP + Acetyl phosphate (R00315, EC 2.7.2.1). Catalysed by acetate kinase: ackA (CAURIC_01755).

## Reaction sequence 37
(1) L-Proline <=> (S)-1-Pyrroline-5-carboxylate. L-Proline + Quinone <=> (S)-1-Pyrroline-5-carboxylate + Hydroquinone (R01253, EC 1.5.5.2). Catalysed by RHH-type transcriptional regulator, proline utilization regulon repressor / proline dehydrogenase / delta 1-pyrroline-5-carboxylate dehydrogenase: putA (CAURIC_02765).
(2) (S)-1-Pyrroline-5-carboxylate <=> L-Glutamate 5-semialdehyde. L-Glutamate 5-semialdehyde <=> (S)-1-Pyrroline-5-carboxylate + H2O (R03314). Non-enzymatic.
(3) L-Glutamate 5-semialdehyde <=> L-Glutamate. L-Glutamate 5-semialdehyde + NADP+ + H2O <=> L-Glutamate + NADPH + H+ (R13148, EC 1.2.1.88). Catalysed by RHH-type transcriptional regulator, proline utilization regulon repressor / proline dehydrogenase / delta 1-pyrroline-5-carboxylate dehydrogenase: putA.

## Reaction sequence 38 (genes listed for only part of it)
(1) Palmitoyl-CoA <=> trans-Hexadec-2-enoyl-CoA. Palmitoyl-CoA + FAD <=> trans-Hexadec-2-enoyl-CoA + FADH2 (R01279, EC 1.3.3.6, 1.3.8.7, 1.3.8.8). Catalysed by acyl-CoA oxidase: mmgC4 (CAURIC_10425); acyl-CoA dehydrogenase: mmgC2 (CAURIC_02010); long-chain-acyl-CoA dehydrogenase: mmgC5 (CAURIC_10480).
(2) trans-Hexadec-2-enoyl-CoA <=> (S)-3-Hydroxyhexadecanoyl-CoA. (S)-3-Hydroxyhexadecanoyl-CoA <=> trans-Hexadec-2-enoyl-CoA + H2O (R04738, EC 4.2.1.17). Catalysed by enoyl-CoA hydratase: echA1 (CAURIC_02490); 3-hydroxyacyl-CoA dehydrogenase / enoyl-CoA hydratase / 3-hydroxybutyryl-CoA epimerase: fadJ (CAURIC_01190).
(3) (S)-3-Hydroxyhexadecanoyl-CoA <=> 3-Oxopalmitoyl-CoA. (S)-3-Hydroxyhexadecanoyl-CoA + NAD+ <=> 3-Oxopalmitoyl-CoA + NADH + H+ (R04737, EC 1.1.1.35). Catalysed by 3-hydroxyacyl-CoA dehydrogenase / enoyl-CoA hydratase / 3-hydroxybutyryl-CoA epimerase: fadJ.
(4) 3-Oxopalmitoyl-CoA <=> Tetradecanoyl-CoA + Acetyl-CoA. Reaction R03991.
(5) Tetradecanoyl-CoA <=> trans-Tetradec-2-enoyl-CoA. Tetradecanoyl-CoA + FAD <=> trans-Tetradec-2-enoyl-CoA + FADH2 (R03990, EC 1.3.3.6, 1.3.8.7, 1.3.8.8). Catalysed by acyl-CoA oxidase: mmgC4; acyl-CoA dehydrogenase: mmgC2; long-chain-acyl-CoA dehydrogenase: mmgC5.
(6) trans-Tetradec-2-enoyl-CoA <=> (S)-3-Hydroxytetradecanoyl-CoA. (S)-3-Hydroxytetradecanoyl-CoA <=> trans-Tetradec-2-enoyl-CoA + H2O (R04740, EC 4.2.1.17). Catalysed by enoyl-CoA hydratase: echA1; 3-hydroxyacyl-CoA dehydrogenase / enoyl-CoA hydratase / 3-hydroxybutyryl-CoA epimerase: fadJ.
(7) (S)-3-Hydroxytetradecanoyl-CoA <=> 3-Oxotetradecanoyl-CoA. (S)-3-Hydroxytetradecanoyl-CoA + NAD+ <=> 3-Oxotetradecanoyl-CoA + NADH (R04739, EC 1.1.1.35). Catalysed by 3-hydroxyacyl-CoA dehydrogenase / enoyl-CoA hydratase / 3-hydroxybutyryl-CoA epimerase: fadJ.
(8) 3-Oxotetradecanoyl-CoA <=> Lauroyl-CoA + Acetyl-CoA. Reaction R03858.
(9) Lauroyl-CoA <=> 2-trans-Dodecenoyl-CoA. Lauroyl-CoA + FAD <=> 2-trans-Dodecenoyl-CoA + FADH2 (R03857, EC 1.3.3.6, 1.3.8.7, 1.3.8.8). Catalysed by acyl-CoA oxidase: mmgC4; acyl-CoA dehydrogenase: mmgC2; long-chain-acyl-CoA dehydrogenase: mmgC5.
(10) 2-trans-Dodecenoyl-CoA <=> (S)-3-Hydroxydodecanoyl-CoA. (S)-3-Hydroxydodecanoyl-CoA <=> 2-trans-Dodecenoyl-CoA + H2O (R04170, EC 4.2.1.17). Catalysed by enoyl-CoA hydratase: echA1; 3-hydroxyacyl-CoA dehydrogenase / enoyl-CoA hydratase / 3-hydroxybutyryl-CoA epimerase: fadJ.
(11) (S)-3-Hydroxydodecanoyl-CoA <=> 3-Oxododecanoyl-CoA. (S)-3-Hydroxydodecanoyl-CoA + NAD+ <=> 3-Oxododecanoyl-CoA + NADH + H+ (R04741, EC 1.1.1.35). Catalysed by 3-hydroxyacyl-CoA dehydrogenase / enoyl-CoA hydratase / 3-hydroxybutyryl-CoA epimerase: fadJ.
(12) 3-Oxododecanoyl-CoA <=> Decanoyl-CoA + Acetyl-CoA. Reaction R04742.
(13) Decanoyl-CoA <=> trans-Dec-2-enoyl-CoA. Decanoyl-CoA + FAD <=> trans-Dec-2-enoyl-CoA + FADH2 (R04754, EC 1.3.3.6, 1.3.8.7, 1.3.8.8). Catalysed by acyl-CoA oxidase: mmgC4; acyl-CoA dehydrogenase: mmgC2; long-chain-acyl-CoA dehydrogenase: mmgC5.
(14) trans-Dec-2-enoyl-CoA <=> (S)-Hydroxydecanoyl-CoA. (S)-Hydroxydecanoyl-CoA <=> trans-Dec-2-enoyl-CoA + H2O (R04744, EC 4.2.1.17). Catalysed by enoyl-CoA hydratase: echA1; 3-hydroxyacyl-CoA dehydrogenase / enoyl-CoA hydratase / 3-hydroxybutyryl-CoA epimerase: fadJ.
(15) (S)-Hydroxydecanoyl-CoA <=> 3-Oxodecanoyl-CoA. Reaction R04743.
(16) 3-Oxodecanoyl-CoA <=> Octanoyl-CoA + Acetyl-CoA. Reaction R03778.
(17) Octanoyl-CoA <=> trans-Oct-2-enoyl-CoA. Octanoyl-CoA + FAD <=> trans-Oct-2-enoyl-CoA + FADH2 (R03777, EC 1.3.3.6, 1.3.8.7, 1.3.8.8). Catalysed by acyl-CoA oxidase: mmgC4; acyl-CoA dehydrogenase: mmgC2; long-chain-acyl-CoA dehydrogenase: mmgC5.
(18) trans-Oct-2-enoyl-CoA <=> (S)-3-Hydroxyoctanoyl-CoA. (S)-3-Hydroxyoctanoyl-CoA <=> trans-Oct-2-enoyl-CoA + H2O (R04746, EC 4.2.1.17). Catalysed by enoyl-CoA hydratase: echA1; 3-hydroxyacyl-CoA dehydrogenase / enoyl-CoA hydratase / 3-hydroxybutyryl-CoA epimerase: fadJ.
(19) (S)-3-Hydroxyoctanoyl-CoA <=> 3-Oxooctanoyl-CoA. (S)-3-Hydroxyoctanoyl-CoA + NAD+ <=> 3-Oxooctanoyl-CoA + NADH + H+ (R04745, EC 1.1.1.35). Catalysed by 3-hydroxyacyl-CoA dehydrogenase / enoyl-CoA hydratase / 3-hydroxybutyryl-CoA epimerase: fadJ.
(20) 3-Oxooctanoyl-CoA <=> Hexanoyl-CoA + Acetyl-CoA. Reaction R04747.
(21) Hexanoyl-CoA <=> trans-Hex-2-enoyl-CoA. Hexanoyl-CoA + FAD <=> trans-Hex-2-enoyl-CoA + FADH2 (R04751, EC 1.3.3.6, 1.3.8.7, 1.3.8.8). Catalysed by acyl-CoA oxidase: mmgC4; acyl-CoA dehydrogenase: mmgC2; long-chain-acyl-CoA dehydrogenase: mmgC5.
(22) trans-Hex-2-enoyl-CoA <=> (S)-Hydroxyhexanoyl-CoA. (S)-Hydroxyhexanoyl-CoA <=> trans-Hex-2-enoyl-CoA + H2O (R04749, EC 4.2.1.17). Catalysed by enoyl-CoA hydratase: echA1; 3-hydroxyacyl-CoA dehydrogenase / enoyl-CoA hydratase / 3-hydroxybutyryl-CoA epimerase: fadJ.
(23) (S)-Hydroxyhexanoyl-CoA <=> 3-Oxohexanoyl-CoA. (S)-Hydroxyhexanoyl-CoA + NAD+ <=> 3-Oxohexanoyl-CoA + NADH + H+ (R04748, EC 1.1.1.35). Catalysed by 3-hydroxyacyl-CoA dehydrogenase / enoyl-CoA hydratase / 3-hydroxybutyryl-CoA epimerase: fadJ.
(24) 3-Oxohexanoyl-CoA <=> Butanoyl-CoA + Acetyl-CoA. Acetyl-CoA + Butanoyl-CoA <=> CoA + 3-Oxohexanoyl-CoA (R01177, EC 2.3.1.9). Catalysed by acetyl-CoA C-acetyltransferase: fadA (CAURIC_01195), fadI (CAURIC_04605).
(25) Butanoyl-CoA <=> Crotonoyl-CoA. Butanoyl-CoA + FAD <=> FADH2 + Crotonoyl-CoA (R01175, EC 1.3.3.6, 1.3.8.7). Catalysed by acyl-CoA oxidase: mmgC4; acyl-CoA dehydrogenase: mmgC2.
(26) Crotonoyl-CoA <=> (S)-3-Hydroxybutanoyl-CoA. (S)-3-Hydroxybutanoyl-CoA <=> Crotonoyl-CoA + H2O (R03026, EC 4.2.1.17). Catalysed by enoyl-CoA hydratase: echA1; 3-hydroxyacyl-CoA dehydrogenase / enoyl-CoA hydratase / 3-hydroxybutyryl-CoA epimerase: fadJ.

Name of this pathway: Metabolic pathways - Corynebacterium auriscanis
KEGG pathway caus01100
